# Galactose metabolism - Xylella fastidiosa Temecula1
KEGG pathway xft00052
Organism: Xylella fastidiosa Temecula1 (Prokaryotes > Bacteria > other Gammaproteobacteria > Xylella)
Derived from the reference map by orthology, which does not show that the pathway is active here.
Class: Metabolism > Carbohydrate metabolism

[Reactions]
D-Tagatose 6-phosphate <=> D-Tagatose 1,6-bisphosphate. D-Tagatose 6-phosphate + ATP <=> D-Tagatose 1,6-bisphosphate + ADP (R03236, EC 2.7.1.11). Catalysed by ATP-dependent phosphofructokinase / diphosphate-dependent phosphofructokinase: pfkA (PD_0221).
alpha-D-Glucose <=> alpha-D-Glucose 6-phosphate. ATP + alpha-D-Glucose <=> ADP + alpha-D-Glucose 6-phosphate (R01786, EC 2.7.1.2). Catalysed by glucokinase: glk (PD_0345), glk (PD_0680).
Galactan => D-Galactose. Galactan + H2O <=> D-Galactose + Galactan (R01105, EC 3.2.1.23). Catalysed by beta-galactosidase: bga (PD_1833).
D-Glucose 1-phosphate <=> UDP-glucose. UTP + D-Glucose 1-phosphate <=> Diphosphate + UDP-glucose (R00289, EC 2.7.7.9). Catalysed by UTP--glucose-1-phosphate uridylyltransferase: gtaB (PD_1450).
D-Glucose 1-phosphate <=> alpha-D-Glucose 6-phosphate (R00959, EC 5.4.2.2). Catalysed by phosphomannomutase / phosphoglucomutase: algC (PD_0120), xanA (PD_0213).
